Water-water cycle in an organism or community that the file does not name (part 26 of 57)
Subsystem of Model Exported from COBRA Toolbox (emilpaulitz/PCM), a genome-scale metabolic model of an organism or community that the file does not name. It holds 1323 reactions and 61 genes.

594. photosystem II, EC 1.10.3.9
   2 H2O, water [chloroplast] + 4 H+, proton [chloroplast] + 4 Photon [chloroplast] + 2 Plastoquinone-9 [chloroplast] + 0.00847227 prot_G00279 [chloroplast] + 0.0043989 prot_G00287 [chloroplast] + 0.00585607 prot_G00307 [chloroplast] + 0.00411388 prot_G00566 [chloroplast] + 0.00354605 prot_G00567 [chloroplast] + 0.00863284 prot_G00585 [chloroplast] + 0.00334461 prot_G00915 [chloroplast] + 0.00721216 prot_G01119 [chloroplast] + 0.0106272 prot_G01304 [chloroplast] + 0.0170967 prot_G01597 [chloroplast] + 0.00340117 prot_G01626 [chloroplast] + 0.0118793 prot_G01643 [chloroplast] + 0.0266649 prot_G01705 [chloroplast] + 0.0114665 prot_G01724 [chloroplast] + 0.00342562 prot_P56779 [chloroplast] + 0.00150243 prot_P56781 [chloroplast] + 0.0025454 prot_P56782 [chloroplast] + 0.00239724 prot_P56790 [chloroplast] + 0.00163125 prot_P60129 [chloroplast] + 0.00139477 prot_P61839 [chloroplast] + 0.00161446 prot_P62095 [chloroplast] + 0.00152104 prot_P62100 [chloroplast] + 0.00138054 prot_P62109 [chloroplast] + 0.00172321 prot_P62113 [chloroplast] → O2, oxygen [chloroplast] + 4 H+, proton [thylakoidLumen] + 2 Plastoquinol-9 [chloroplast]
   Genes: ATTaz_0_CG10310 and ATTaz_0_CG10360 and ATTaz_0_CG10560 and ATTaz_0_CG10710 and ATTaz_0_CG11200 and ATTaz_0_1G42060 and ATTaz_0_1G59500 and ATTaz_0_1G70150 and ATTaz_0_2G13910 and ATTaz_0_2G29660 and ATTaz_0_2G29860 and ATTaz_0_3G30370 and ATTaz_0_4G28460 and ATTaz_0_5G64940 and AtCg00070 and AtCg00080 and AtCg00220 and AtCg00300 and AtCg00550 and AtCg00560 and AtCg00570 and AtCg00580 and AtCg00690 and AtCg00700

595. photosystem II, EC 1.10.3.9
   2 H2O, water [chloroplast] + 4 H+, proton [chloroplast] + 4 Photon [chloroplast] + 2 Plastoquinone-9 [chloroplast] + 0.00851752 prot_G00277 [chloroplast] + 0.00847227 prot_G00279 [chloroplast] + 0.0043989 prot_G00287 [chloroplast] + 0.00585607 prot_G00307 [chloroplast] + 0.00411388 prot_G00566 [chloroplast] + 0.00354605 prot_G00567 [chloroplast] + 0.00334461 prot_G00915 [chloroplast] + 0.00721216 prot_G01119 [chloroplast] + 0.0106272 prot_G01304 [chloroplast] + 0.0170967 prot_G01589 [chloroplast] + 0.00340117 prot_G01626 [chloroplast] + 0.0118793 prot_G01643 [chloroplast] + 0.0266649 prot_G01705 [chloroplast] + 0.0114665 prot_G01724 [chloroplast] + 0.00342562 prot_P56779 [chloroplast] + 0.00150243 prot_P56781 [chloroplast] + 0.0025454 prot_P56782 [chloroplast] + 0.00239724 prot_P56790 [chloroplast] + 0.00163125 prot_P60129 [chloroplast] + 0.00139477 prot_P61839 [chloroplast] + 0.00161446 prot_P62095 [chloroplast] + 0.00152104 prot_P62100 [chloroplast] + 0.00138054 prot_P62109 [chloroplast] + 0.00172321 prot_P62113 [chloroplast] → O2, oxygen [chloroplast] + 4 H+, proton [thylakoidLumen] + 2 Plastoquinol-9 [chloroplast]
   Genes: ATTaz_0_CG10310 and ATTaz_0_CG10360 and ATTaz_0_CG10700 and ATTaz_0_CG10710 and ATTaz_0_CG11200 and ATTaz_0_1G15460 and ATTaz_0_1G42060 and ATTaz_0_1G59500 and ATTaz_0_1G70150 and ATTaz_0_2G13910 and ATTaz_0_2G29660 and ATTaz_0_3G30370 and ATTaz_0_4G28460 and ATTaz_0_5G64940 and AtCg00070 and AtCg00080 and AtCg00220 and AtCg00300 and AtCg00550 and AtCg00560 and AtCg00570 and AtCg00580 and AtCg00690 and AtCg00700

596. photosystem II, EC 1.10.3.9
   2 H2O, water [chloroplast] + 4 H+, proton [chloroplast] + 4 Photon [chloroplast] + 2 Plastoquinone-9 [chloroplast] + 0.00851752 prot_G00277 [chloroplast] + 0.00847227 prot_G00279 [chloroplast] + 0.0043989 prot_G00287 [chloroplast] + 0.00585607 prot_G00307 [chloroplast] + 0.00411388 prot_G00566 [chloroplast] + 0.00354605 prot_G00567 [chloroplast] + 0.00334461 prot_G00915 [chloroplast] + 0.00721216 prot_G01119 [chloroplast] + 0.0106272 prot_G01304 [chloroplast] + 0.0170967 prot_G01604 [chloroplast] + 0.00340117 prot_G01624 [chloroplast] + 0.0118793 prot_G01643 [chloroplast] + 0.00884852 prot_G01678 [chloroplast] + 0.0266649 prot_G01705 [chloroplast] + 0.00342562 prot_P56779 [chloroplast] + 0.00150243 prot_P56781 [chloroplast] + 0.0025454 prot_P56782 [chloroplast] + 0.00239724 prot_P56790 [chloroplast] + 0.00163125 prot_P60129 [chloroplast] + 0.00139477 prot_P61839 [chloroplast] + 0.00161446 prot_P62095 [chloroplast] + 0.00152104 prot_P62100 [chloroplast] + 0.00138054 prot_P62109 [chloroplast] + 0.00172321 prot_P62113 [chloroplast] → O2, oxygen [chloroplast] + 4 H+, proton [thylakoidLumen] + 2 Plastoquinol-9 [chloroplast]
   Genes: ATTaz_0_CG10250 and ATTaz_0_CG10360 and ATTaz_0_CG10570 and ATTaz_0_CG10850 and ATTaz_0_CG11200 and ATTaz_0_1G15460 and ATTaz_0_1G42060 and ATTaz_0_1G59500 and ATTaz_0_1G70150 and ATTaz_0_2G13910 and ATTaz_0_2G29660 and ATTaz_0_3G30370 and ATTaz_0_4G28460 and ATTaz_0_5G64940 and AtCg00070 and AtCg00080 and AtCg00220 and AtCg00300 and AtCg00550 and AtCg00560 and AtCg00570 and AtCg00580 and AtCg00690 and AtCg00700

597. photosystem II, EC 1.10.3.9
   2 H2O, water [chloroplast] + 4 H+, proton [chloroplast] + 4 Photon [chloroplast] + 2 Plastoquinone-9 [chloroplast] + 0.00851752 prot_G00277 [chloroplast] + 0.00847227 prot_G00279 [chloroplast] + 0.0043989 prot_G00287 [chloroplast] + 0.00585607 prot_G00307 [chloroplast] + 0.00411388 prot_G00566 [chloroplast] + 0.00354605 prot_G00567 [chloroplast] + 0.00334461 prot_G00915 [chloroplast] + 0.00721216 prot_G01119 [chloroplast] + 0.0106272 prot_G01304 [chloroplast] + 0.0170967 prot_G01597 [chloroplast] + 0.0118793 prot_G01643 [chloroplast] + 0.00340117 prot_G01676 [chloroplast] + 0.00884852 prot_G01678 [chloroplast] + 0.0266649 prot_G01705 [chloroplast] + 0.00342562 prot_P56779 [chloroplast] + 0.00150243 prot_P56781 [chloroplast] + 0.0025454 prot_P56782 [chloroplast] + 0.00239724 prot_P56790 [chloroplast] + 0.00163125 prot_P60129 [chloroplast] + 0.00139477 prot_P61839 [chloroplast] + 0.00161446 prot_P62095 [chloroplast] + 0.00152104 prot_P62100 [chloroplast] + 0.00138054 prot_P62109 [chloroplast] + 0.00172321 prot_P62113 [chloroplast] → O2, oxygen [chloroplast] + 4 H+, proton [thylakoidLumen] + 2 Plastoquinol-9 [chloroplast]
   Genes: ATTaz_0_CG10250 and ATTaz_0_CG10360 and ATTaz_0_CG10560 and ATTaz_0_CG10860 and ATTaz_0_CG11200 and ATTaz_0_1G15460 and ATTaz_0_1G42060 and ATTaz_0_1G59500 and ATTaz_0_1G70150 and ATTaz_0_2G13910 and ATTaz_0_2G29660 and ATTaz_0_3G30370 and ATTaz_0_4G28460 and ATTaz_0_5G64940 and AtCg00070 and AtCg00080 and AtCg00220 and AtCg00300 and AtCg00550 and AtCg00560 and AtCg00570 and AtCg00580 and AtCg00690 and AtCg00700

598. photosystem II, EC 1.10.3.9
   2 H2O, water [chloroplast] + 4 H+, proton [chloroplast] + 4 Photon [chloroplast] + 2 Plastoquinone-9 [chloroplast] + 0.00851752 prot_G00277 [chloroplast] + 0.00847227 prot_G00279 [chloroplast] + 0.0043989 prot_G00287 [chloroplast] + 0.00585607 prot_G00307 [chloroplast] + 0.00411388 prot_G00566 [chloroplast] + 0.00354605 prot_G00567 [chloroplast] + 0.00334461 prot_G00915 [chloroplast] + 0.00721216 prot_G01119 [chloroplast] + 0.0106272 prot_G01304 [chloroplast] + 0.0170967 prot_G01589 [chloroplast] + 0.00340117 prot_G01626 [chloroplast] + 0.0118793 prot_G01643 [chloroplast] + 0.00884852 prot_G01678 [chloroplast] + 0.0266649 prot_G01705 [chloroplast] + 0.00342562 prot_P56779 [chloroplast] + 0.00150243 prot_P56781 [chloroplast] + 0.0025454 prot_P56782 [chloroplast] + 0.00239724 prot_P56790 [chloroplast] + 0.00163125 prot_P60129 [chloroplast] + 0.00139477 prot_P61839 [chloroplast] + 0.00161446 prot_P62095 [chloroplast] + 0.00152104 prot_P62100 [chloroplast] + 0.00138054 prot_P62109 [chloroplast] + 0.00172321 prot_P62113 [chloroplast] → O2, oxygen [chloroplast] + 4 H+, proton [thylakoidLumen] + 2 Plastoquinol-9 [chloroplast]
   Genes: ATTaz_0_CG10250 and ATTaz_0_CG10360 and ATTaz_0_CG10700 and ATTaz_0_CG10710 and ATTaz_0_CG11200 and ATTaz_0_1G15460 and ATTaz_0_1G42060 and ATTaz_0_1G59500 and ATTaz_0_1G70150 and ATTaz_0_2G13910 and ATTaz_0_2G29660 and ATTaz_0_3G30370 and ATTaz_0_4G28460 and ATTaz_0_5G64940 and AtCg00070 and AtCg00080 and AtCg00220 and AtCg00300 and AtCg00550 and AtCg00560 and AtCg00570 and AtCg00580 and AtCg00690 and AtCg00700

599. photosystem II, EC 1.10.3.9
   2 H2O, water [chloroplast] + 4 H+, proton [chloroplast] + 4 Photon [chloroplast] + 2 Plastoquinone-9 [chloroplast] + 0.00851752 prot_G00277 [chloroplast] + 0.00847227 prot_G00279 [chloroplast] + 0.0043989 prot_G00287 [chloroplast] + 0.00585607 prot_G00307 [chloroplast] + 0.00411388 prot_G00566 [chloroplast] + 0.00354605 prot_G00567 [chloroplast] + 0.00334461 prot_G00915 [chloroplast] + 0.00721216 prot_G01119 [chloroplast] + 0.0106272 prot_G01304 [chloroplast] + 0.0170967 prot_G01589 [chloroplast] + 0.00340117 prot_G01624 [chloroplast] + 0.0118793 prot_G01643 [chloroplast] + 0.0266649 prot_G01705 [chloroplast] + 0.0114665 prot_G01724 [chloroplast] + 0.00342562 prot_P56779 [chloroplast] + 0.00150243 prot_P56781 [chloroplast] + 0.0025454 prot_P56782 [chloroplast] + 0.00239724 prot_P56790 [chloroplast] + 0.00163125 prot_P60129 [chloroplast] + 0.00139477 prot_P61839 [chloroplast] + 0.00161446 prot_P62095 [chloroplast] + 0.00152104 prot_P62100 [chloroplast] + 0.00138054 prot_P62109 [chloroplast] + 0.00172321 prot_P62113 [chloroplast] → O2, oxygen [chloroplast] + 4 H+, proton [thylakoidLumen] + 2 Plastoquinol-9 [chloroplast]
   Genes: ATTaz_0_CG10310 and ATTaz_0_CG10360 and ATTaz_0_CG10570 and ATTaz_0_CG10700 and ATTaz_0_CG11200 and ATTaz_0_1G15460 and ATTaz_0_1G42060 and ATTaz_0_1G59500 and ATTaz_0_1G70150 and ATTaz_0_2G13910 and ATTaz_0_2G29660 and ATTaz_0_3G30370 and ATTaz_0_4G28460 and ATTaz_0_5G64940 and AtCg00070 and AtCg00080 and AtCg00220 and AtCg00300 and AtCg00550 and AtCg00560 and AtCg00570 and AtCg00580 and AtCg00690 and AtCg00700

600. photosystem II, EC 1.10.3.9
   2 H2O, water [chloroplast] + 4 H+, proton [chloroplast] + 4 Photon [chloroplast] + 2 Plastoquinone-9 [chloroplast] + 0.00851752 prot_G00277 [chloroplast] + 0.00847227 prot_G00279 [chloroplast] + 0.0043989 prot_G00287 [chloroplast] + 0.00585607 prot_G00307 [chloroplast] + 0.00411388 prot_G00566 [chloroplast] + 0.00354605 prot_G00567 [chloroplast] + 0.00334461 prot_G00915 [chloroplast] + 0.00721216 prot_G01119 [chloroplast] + 0.0106272 prot_G01304 [chloroplast] + 0.0170967 prot_G01597 [chloroplast] + 0.00340117 prot_G01626 [chloroplast] + 0.0118793 prot_G01643 [chloroplast] + 0.0266649 prot_G01705 [chloroplast] + 0.0114665 prot_G01724 [chloroplast] + 0.00342562 prot_P56779 [chloroplast] + 0.00150243 prot_P56781 [chloroplast] + 0.0025454 prot_P56782 [chloroplast] + 0.00239724 prot_P56790 [chloroplast] + 0.00163125 prot_P60129 [chloroplast] + 0.00139477 prot_P61839 [chloroplast] + 0.00161446 prot_P62095 [chloroplast] + 0.00152104 prot_P62100 [chloroplast] + 0.00138054 prot_P62109 [chloroplast] + 0.00172321 prot_P62113 [chloroplast] → O2, oxygen [chloroplast] + 4 H+, proton [thylakoidLumen] + 2 Plastoquinol-9 [chloroplast]
   Genes: ATTaz_0_CG10310 and ATTaz_0_CG10360 and ATTaz_0_CG10560 and ATTaz_0_CG10710 and ATTaz_0_CG11200 and ATTaz_0_1G15460 and ATTaz_0_1G42060 and ATTaz_0_1G59500 and ATTaz_0_1G70150 and ATTaz_0_2G13910 and ATTaz_0_2G29660 and ATTaz_0_3G30370 and ATTaz_0_4G28460 and ATTaz_0_5G64940 and AtCg00070 and AtCg00080 and AtCg00220 and AtCg00300 and AtCg00550 and AtCg00560 and AtCg00570 and AtCg00580 and AtCg00690 and AtCg00700

601. photosystem II, EC 1.10.3.9
   2 H2O, water [chloroplast] + 4 H+, proton [chloroplast] + 4 Photon [chloroplast] + 2 Plastoquinone-9 [chloroplast] + 0.00851752 prot_G00277 [chloroplast] + 0.00847227 prot_G00279 [chloroplast] + 0.0043989 prot_G00287 [chloroplast] + 0.00585607 prot_G00307 [chloroplast] + 0.00411388 prot_G00566 [chloroplast] + 0.00354605 prot_G00567 [chloroplast] + 0.00334461 prot_G00915 [chloroplast] + 0.00721216 prot_G01119 [chloroplast] + 0.0106272 prot_G01304 [chloroplast] + 0.0170967 prot_G01589 [chloroplast] + 0.00340117 prot_G01624 [chloroplast] + 0.0118793 prot_G01643 [chloroplast] + 0.00884852 prot_G01678 [chloroplast] + 0.0266649 prot_G01705 [chloroplast] + 0.00342562 prot_P56779 [chloroplast] + 0.00150243 prot_P56781 [chloroplast] + 0.0025454 prot_P56782 [chloroplast] + 0.00239724 prot_P56790 [chloroplast] + 0.00163125 prot_P60129 [chloroplast] + 0.00139477 prot_P61839 [chloroplast] + 0.00161446 prot_P62095 [chloroplast] + 0.00152104 prot_P62100 [chloroplast] + 0.00138054 prot_P62109 [chloroplast] + 0.00172321 prot_P62113 [chloroplast] → O2, oxygen [chloroplast] + 4 H+, proton [thylakoidLumen] + 2 Plastoquinol-9 [chloroplast]
   Genes: ATTaz_0_CG10250 and ATTaz_0_CG10360 and ATTaz_0_CG10570 and ATTaz_0_CG10700 and ATTaz_0_CG11200 and ATTaz_0_1G15460 and ATTaz_0_1G42060 and ATTaz_0_1G59500 and ATTaz_0_1G70150 and ATTaz_0_2G13910 and ATTaz_0_2G29660 and ATTaz_0_3G30370 and ATTaz_0_4G28460 and ATTaz_0_5G64940 and AtCg00070 and AtCg00080 and AtCg00220 and AtCg00300 and AtCg00550 and AtCg00560 and AtCg00570 and AtCg00580 and AtCg00690 and AtCg00700

602. photosystem II, EC 1.10.3.9
   2 H2O, water [chloroplast] + 4 H+, proton [chloroplast] + 4 Photon [chloroplast] + 2 Plastoquinone-9 [chloroplast] + 0.00851752 prot_G00277 [chloroplast] + 0.00847227 prot_G00279 [chloroplast] + 0.0043989 prot_G00287 [chloroplast] + 0.00585607 prot_G00307 [chloroplast] + 0.00411388 prot_G00566 [chloroplast] + 0.00354605 prot_G00567 [chloroplast] + 0.00334461 prot_G00915 [chloroplast] + 0.00721216 prot_G01119 [chloroplast] + 0.0106272 prot_G01304 [chloroplast] + 0.0170967 prot_G01597 [chloroplast] + 0.00340117 prot_G01626 [chloroplast] + 0.0118793 prot_G01643 [chloroplast] + 0.00884852 prot_G01678 [chloroplast] + 0.0266649 prot_G01705 [chloroplast] + 0.00342562 prot_P56779 [chloroplast] + 0.00150243 prot_P56781 [chloroplast] + 0.0025454 prot_P56782 [chloroplast] + 0.00239724 prot_P56790 [chloroplast] + 0.00163125 prot_P60129 [chloroplast] + 0.00139477 prot_P61839 [chloroplast] + 0.00161446 prot_P62095 [chloroplast] + 0.00152104 prot_P62100 [chloroplast] + 0.00138054 prot_P62109 [chloroplast] + 0.00172321 prot_P62113 [chloroplast] → O2, oxygen [chloroplast] + 4 H+, proton [thylakoidLumen] + 2 Plastoquinol-9 [chloroplast]
   Genes: ATTaz_0_CG10250 and ATTaz_0_CG10360 and ATTaz_0_CG10560 and ATTaz_0_CG10710 and ATTaz_0_CG11200 and ATTaz_0_1G15460 and ATTaz_0_1G42060 and ATTaz_0_1G59500 and ATTaz_0_1G70150 and ATTaz_0_2G13910 and ATTaz_0_2G29660 and ATTaz_0_3G30370 and ATTaz_0_4G28460 and ATTaz_0_5G64940 and AtCg00070 and AtCg00080 and AtCg00220 and AtCg00300 and AtCg00550 and AtCg00560 and AtCg00570 and AtCg00580 and AtCg00690 and AtCg00700

603. photosystem II, EC 1.10.3.9
   2 H2O, water [chloroplast] + 4 H+, proton [chloroplast] + 4 Photon [chloroplast] + 2 Plastoquinone-9 [chloroplast] + 0.00851752 prot_G00277 [chloroplast] + 0.00847227 prot_G00279 [chloroplast] + 0.0043989 prot_G00287 [chloroplast] + 0.00585607 prot_G00307 [chloroplast] + 0.00411388 prot_G00566 [chloroplast] + 0.00354605 prot_G00567 [chloroplast] + 0.00334461 prot_G00915 [chloroplast] + 0.00721216 prot_G01119 [chloroplast] + 0.0106272 prot_G01304 [chloroplast] + 0.0170967 prot_G01597 [chloroplast] + 0.00340117 prot_G01624 [chloroplast] + 0.0118793 prot_G01643 [chloroplast] + 0.0266649 prot_G01705 [chloroplast] + 0.0114665 prot_G01724 [chloroplast] + 0.00342562 prot_P56779 [chloroplast] + 0.00150243 prot_P56781 [chloroplast] + 0.0025454 prot_P56782 [chloroplast] + 0.00239724 prot_P56790 [chloroplast] + 0.00163125 prot_P60129 [chloroplast] + 0.00139477 prot_P61839 [chloroplast] + 0.00161446 prot_P62095 [chloroplast] + 0.00152104 prot_P62100 [chloroplast] + 0.00138054 prot_P62109 [chloroplast] + 0.00172321 prot_P62113 [chloroplast] → O2, oxygen [chloroplast] + 4 H+, proton [thylakoidLumen] + 2 Plastoquinol-9 [chloroplast]
   Genes: ATTaz_0_CG10310 and ATTaz_0_CG10360 and ATTaz_0_CG10560 and ATTaz_0_CG10570 and ATTaz_0_CG11200 and ATTaz_0_1G15460 and ATTaz_0_1G42060 and ATTaz_0_1G59500 and ATTaz_0_1G70150 and ATTaz_0_2G13910 and ATTaz_0_2G29660 and ATTaz_0_3G30370 and ATTaz_0_4G28460 and ATTaz_0_5G64940 and AtCg00070 and AtCg00080 and AtCg00220 and AtCg00300 and AtCg00550 and AtCg00560 and AtCg00570 and AtCg00580 and AtCg00690 and AtCg00700

604. photosystem II, EC 1.10.3.9
   2 H2O, water [chloroplast] + 4 H+, proton [chloroplast] + 4 Photon [chloroplast] + 2 Plastoquinone-9 [chloroplast] + 0.00851752 prot_G00277 [chloroplast] + 0.00847227 prot_G00279 [chloroplast] + 0.0043989 prot_G00287 [chloroplast] + 0.00585607 prot_G00307 [chloroplast] + 0.00411388 prot_G00566 [chloroplast] + 0.00354605 prot_G00567 [chloroplast] + 0.00334461 prot_G00915 [chloroplast] + 0.00721216 prot_G01119 [chloroplast] + 0.0106272 prot_G01304 [chloroplast] + 0.0170967 prot_G01597 [chloroplast] + 0.00340117 prot_G01624 [chloroplast] + 0.0118793 prot_G01643 [chloroplast] + 0.00884852 prot_G01678 [chloroplast] + 0.0266649 prot_G01705 [chloroplast] + 0.00342562 prot_P56779 [chloroplast] + 0.00150243 prot_P56781 [chloroplast] + 0.0025454 prot_P56782 [chloroplast] + 0.00239724 prot_P56790 [chloroplast] + 0.00163125 prot_P60129 [chloroplast] + 0.00139477 prot_P61839 [chloroplast] + 0.00161446 prot_P62095 [chloroplast] + 0.00152104 prot_P62100 [chloroplast] + 0.00138054 prot_P62109 [chloroplast] + 0.00172321 prot_P62113 [chloroplast] → O2, oxygen [chloroplast] + 4 H+, proton [thylakoidLumen] + 2 Plastoquinol-9 [chloroplast]
   Genes: ATTaz_0_CG10250 and ATTaz_0_CG10360 and ATTaz_0_CG10560 and ATTaz_0_CG10570 and ATTaz_0_CG11200 and ATTaz_0_1G15460 and ATTaz_0_1G42060 and ATTaz_0_1G59500 and ATTaz_0_1G70150 and ATTaz_0_2G13910 and ATTaz_0_2G29660 and ATTaz_0_3G30370 and ATTaz_0_4G28460 and ATTaz_0_5G64940 and AtCg00070 and AtCg00080 and AtCg00220 and AtCg00300 and AtCg00550 and AtCg00560 and AtCg00570 and AtCg00580 and AtCg00690 and AtCg00700

605. photosystem II, EC 1.10.3.9
   2 H2O, water [chloroplast] + 4 H+, proton [chloroplast] + 4 Photon [chloroplast] + 2 Plastoquinone-9 [chloroplast] + 0.00847227 prot_G00279 [chloroplast] + 0.0043989 prot_G00287 [chloroplast] + 0.00585607 prot_G00307 [chloroplast] + 0.00411388 prot_G00566 [chloroplast] + 0.00354605 prot_G00567 [chloroplast] + 0.00863284 prot_G00585 [chloroplast] + 0.00334461 prot_G00915 [chloroplast] + 0.00721216 prot_G01119 [chloroplast] + 0.0106272 prot_G01304 [chloroplast] + 0.0170967 prot_G01589 [chloroplast] + 0.00340117 prot_G01624 [chloroplast] + 0.0118793 prot_G01643 [chloroplast] + 0.00884852 prot_G01678 [chloroplast] + 0.0266649 prot_G01705 [chloroplast] + 0.00342562 prot_P56779 [chloroplast] + 0.00150243 prot_P56781 [chloroplast] + 0.0025454 prot_P56782 [chloroplast] + 0.00239724 prot_P56790 [chloroplast] + 0.00163125 prot_P60129 [chloroplast] + 0.00139477 prot_P61839 [chloroplast] + 0.00161446 prot_P62095 [chloroplast] + 0.00152104 prot_P62100 [chloroplast] + 0.00138054 prot_P62109 [chloroplast] + 0.00172321 prot_P62113 [chloroplast] → O2, oxygen [chloroplast] + 4 H+, proton [thylakoidLumen] + 2 Plastoquinol-9 [chloroplast]
   Genes: ATTaz_0_CG10250 and ATTaz_0_CG10360 and ATTaz_0_CG10570 and ATTaz_0_CG10700 and ATTaz_0_CG11200 and ATTaz_0_1G42060 and ATTaz_0_1G59500 and ATTaz_0_1G70150 and ATTaz_0_2G13910 and ATTaz_0_2G29660 and ATTaz_0_2G29860 and ATTaz_0_3G30370 and ATTaz_0_4G28460 and ATTaz_0_5G64940 and AtCg00070 and AtCg00080 and AtCg00220 and AtCg00300 and AtCg00550 and AtCg00560 and AtCg00570 and AtCg00580 and AtCg00690 and AtCg00700

606. photosystem II, EC 1.10.3.9
   2 H2O, water [chloroplast] + 4 H+, proton [chloroplast] + 4 Photon [chloroplast] + 2 Plastoquinone-9 [chloroplast] + 0.00851752 prot_G00277 [chloroplast] + 0.00847227 prot_G00279 [chloroplast] + 0.0043989 prot_G00287 [chloroplast] + 0.00585607 prot_G00307 [chloroplast] + 0.00411388 prot_G00566 [chloroplast] + 0.00354605 prot_G00567 [chloroplast] + 0.00334461 prot_G00915 [chloroplast] + 0.00721216 prot_G01119 [chloroplast] + 0.0106272 prot_G01304 [chloroplast] + 0.00340117 prot_G01583 [chloroplast] + 0.011025 prot_G01648 [chloroplast] + 0.0266649 prot_G01705 [chloroplast] + 0.0170967 prot_G01706 [chloroplast] + 0.0114665 prot_G01724 [chloroplast] + 0.00342562 prot_P56779 [chloroplast] + 0.00150243 prot_P56781 [chloroplast] + 0.0025454 prot_P56782 [chloroplast] + 0.00239724 prot_P56790 [chloroplast] + 0.00163125 prot_P60129 [chloroplast] + 0.00139477 prot_P61839 [chloroplast] + 0.00161446 prot_P62095 [chloroplast] + 0.00152104 prot_P62100 [chloroplast] + 0.00138054 prot_P62109 [chloroplast] + 0.00172321 prot_P62113 [chloroplast] → O2, oxygen [chloroplast] + 4 H+, proton [thylakoidLumen] + 2 Plastoquinol-9 [chloroplast]
   Genes: ATTaz_0_CG10190 and ATTaz_0_CG10310 and ATTaz_0_CG10360 and ATTaz_0_CG10990 and ATTaz_0_CG11080 and ATTaz_0_1G15460 and ATTaz_0_1G42060 and ATTaz_0_1G59500 and ATTaz_0_1G70150 and ATTaz_0_2G13910 and ATTaz_0_2G29660 and ATTaz_0_3G30370 and ATTaz_0_4G28460 and ATTaz_0_5G64940 and AtCg00070 and AtCg00080 and AtCg00220 and AtCg00300 and AtCg00550 and AtCg00560 and AtCg00570 and AtCg00580 and AtCg00690 and AtCg00700

607. photosystem II, EC 1.10.3.9
   2 H2O, water [chloroplast] + 4 H+, proton [chloroplast] + 4 Photon [chloroplast] + 2 Plastoquinone-9 [chloroplast] + 0.00851752 prot_G00277 [chloroplast] + 0.00847227 prot_G00279 [chloroplast] + 0.0043989 prot_G00287 [chloroplast] + 0.00585607 prot_G00307 [chloroplast] + 0.00411388 prot_G00566 [chloroplast] + 0.00354605 prot_G00567 [chloroplast] + 0.00334461 prot_G00915 [chloroplast] + 0.00721216 prot_G01119 [chloroplast] + 0.0106272 prot_G01304 [chloroplast] + 0.00340117 prot_G01583 [chloroplast] + 0.011025 prot_G01648 [chloroplast] + 0.00884852 prot_G01678 [chloroplast] + 0.0266649 prot_G01705 [chloroplast] + 0.0170967 prot_G01706 [chloroplast] + 0.00342562 prot_P56779 [chloroplast] + 0.00150243 prot_P56781 [chloroplast] + 0.0025454 prot_P56782 [chloroplast] + 0.00239724 prot_P56790 [chloroplast] + 0.00163125 prot_P60129 [chloroplast] + 0.00139477 prot_P61839 [chloroplast] + 0.00161446 prot_P62095 [chloroplast] + 0.00152104 prot_P62100 [chloroplast] + 0.00138054 prot_P62109 [chloroplast] + 0.00172321 prot_P62113 [chloroplast] → O2, oxygen [chloroplast] + 4 H+, proton [thylakoidLumen] + 2 Plastoquinol-9 [chloroplast]
   Genes: ATTaz_0_CG10190 and ATTaz_0_CG10250 and ATTaz_0_CG10360 and ATTaz_0_CG10990 and ATTaz_0_CG11080 and ATTaz_0_1G15460 and ATTaz_0_1G42060 and ATTaz_0_1G59500 and ATTaz_0_1G70150 and ATTaz_0_2G13910 and ATTaz_0_2G29660 and ATTaz_0_3G30370 and ATTaz_0_4G28460 and ATTaz_0_5G64940 and AtCg00070 and AtCg00080 and AtCg00220 and AtCg00300 and AtCg00550 and AtCg00560 and AtCg00570 and AtCg00580 and AtCg00690 and AtCg00700

608. photosystem II, EC 1.10.3.9
   2 H2O, water [chloroplast] + 4 H+, proton [chloroplast] + 4 Photon [chloroplast] + 2 Plastoquinone-9 [chloroplast] + 0.00851752 prot_G00277 [chloroplast] + 0.00847227 prot_G00279 [chloroplast] + 0.0043989 prot_G00287 [chloroplast] + 0.00585607 prot_G00307 [chloroplast] + 0.00411388 prot_G00566 [chloroplast] + 0.00354605 prot_G00567 [chloroplast] + 0.00334461 prot_G00915 [chloroplast] + 0.00721216 prot_G01119 [chloroplast] + 0.0106272 prot_G01304 [chloroplast] + 0.011025 prot_G01648 [chloroplast] + 0.00340117 prot_G01683 [chloroplast] + 0.0266649 prot_G01705 [chloroplast] + 0.0170967 prot_G01706 [chloroplast] + 0.0114665 prot_G01724 [chloroplast] + 0.00342562 prot_P56779 [chloroplast] + 0.00150243 prot_P56781 [chloroplast] + 0.0025454 prot_P56782 [chloroplast] + 0.00239724 prot_P56790 [chloroplast] + 0.00163125 prot_P60129 [chloroplast] + 0.00139477 prot_P61839 [chloroplast] + 0.00161446 prot_P62095 [chloroplast] + 0.00152104 prot_P62100 [chloroplast] + 0.00138054 prot_P62109 [chloroplast] + 0.00172321 prot_P62113 [chloroplast] → O2, oxygen [chloroplast] + 4 H+, proton [thylakoidLumen] + 2 Plastoquinol-9 [chloroplast]
   Genes: ATTaz_0_CG10190 and ATTaz_0_CG10310 and ATTaz_0_CG10360 and ATTaz_0_CG10990 and ATTaz_0_CG11000 and ATTaz_0_1G15460 and ATTaz_0_1G42060 and ATTaz_0_1G59500 and ATTaz_0_1G70150 and ATTaz_0_2G13910 and ATTaz_0_2G29660 and ATTaz_0_3G30370 and ATTaz_0_4G28460 and ATTaz_0_5G64940 and AtCg00070 and AtCg00080 and AtCg00220 and AtCg00300 and AtCg00550 and AtCg00560 and AtCg00570 and AtCg00580 and AtCg00690 and AtCg00700

609. photosystem II, EC 1.10.3.9
   2 H2O, water [chloroplast] + 4 H+, proton [chloroplast] + 4 Photon [chloroplast] + 2 Plastoquinone-9 [chloroplast] + 0.00851752 prot_G00277 [chloroplast] + 0.00847227 prot_G00279 [chloroplast] + 0.0043989 prot_G00287 [chloroplast] + 0.00585607 prot_G00307 [chloroplast] + 0.00411388 prot_G00566 [chloroplast] + 0.00354605 prot_G00567 [chloroplast] + 0.00334461 prot_G00915 [chloroplast] + 0.00721216 prot_G01119 [chloroplast] + 0.0106272 prot_G01304 [chloroplast] + 0.00340117 prot_G01583 [chloroplast] + 0.0118793 prot_G01703 [chloroplast] + 0.0266649 prot_G01705 [chloroplast] + 0.0170967 prot_G01706 [chloroplast] + 0.0114665 prot_G01724 [chloroplast] + 0.00342562 prot_P56779 [chloroplast] + 0.00150243 prot_P56781 [chloroplast] + 0.0025454 prot_P56782 [chloroplast] + 0.00239724 prot_P56790 [chloroplast] + 0.00163125 prot_P60129 [chloroplast] + 0.00139477 prot_P61839 [chloroplast] + 0.00161446 prot_P62095 [chloroplast] + 0.00152104 prot_P62100 [chloroplast] + 0.00138054 prot_P62109 [chloroplast] + 0.00172321 prot_P62113 [chloroplast] → O2, oxygen [chloroplast] + 4 H+, proton [thylakoidLumen] + 2 Plastoquinol-9 [chloroplast]
   Genes: ATTaz_0_CG10110 and ATTaz_0_CG10310 and ATTaz_0_CG10360 and ATTaz_0_CG10990 and ATTaz_0_CG11080 and ATTaz_0_1G15460 and ATTaz_0_1G42060 and ATTaz_0_1G59500 and ATTaz_0_1G70150 and ATTaz_0_2G13910 and ATTaz_0_2G29660 and ATTaz_0_3G30370 and ATTaz_0_4G28460 and ATTaz_0_5G64940 and AtCg00070 and AtCg00080 and AtCg00220 and AtCg00300 and AtCg00550 and AtCg00560 and AtCg00570 and AtCg00580 and AtCg00690 and AtCg00700

610. photosystem II, EC 1.10.3.9
   2 H2O, water [chloroplast] + 4 H+, proton [chloroplast] + 4 Photon [chloroplast] + 2 Plastoquinone-9 [chloroplast] + 0.00851752 prot_G00277 [chloroplast] + 0.00847227 prot_G00279 [chloroplast] + 0.0043989 prot_G00287 [chloroplast] + 0.00585607 prot_G00307 [chloroplast] + 0.00411388 prot_G00566 [chloroplast] + 0.00354605 prot_G00567 [chloroplast] + 0.00334461 prot_G00915 [chloroplast] + 0.00721216 prot_G01119 [chloroplast] + 0.0106272 prot_G01304 [chloroplast] + 0.00340117 prot_G01583 [chloroplast] + 0.0170967 prot_G01604 [chloroplast] + 0.011025 prot_G01648 [chloroplast] + 0.0266649 prot_G01705 [chloroplast] + 0.0114665 prot_G01724 [chloroplast] + 0.00342562 prot_P56779 [chloroplast] + 0.00150243 prot_P56781 [chloroplast] + 0.0025454 prot_P56782 [chloroplast] + 0.00239724 prot_P56790 [chloroplast] + 0.00163125 prot_P60129 [chloroplast] + 0.00139477 prot_P61839 [chloroplast] + 0.00161446 prot_P62095 [chloroplast] + 0.00152104 prot_P62100 [chloroplast] + 0.00138054 prot_P62109 [chloroplast] + 0.00172321 prot_P62113 [chloroplast] → O2, oxygen [chloroplast] + 4 H+, proton [thylakoidLumen] + 2 Plastoquinol-9 [chloroplast]
   Genes: ATTaz_0_CG10190 and ATTaz_0_CG10310 and ATTaz_0_CG10360 and ATTaz_0_CG10850 and ATTaz_0_CG11080 and ATTaz_0_1G15460 and ATTaz_0_1G42060 and ATTaz_0_1G59500 and ATTaz_0_1G70150 and ATTaz_0_2G13910 and ATTaz_0_2G29660 and ATTaz_0_3G30370 and ATTaz_0_4G28460 and ATTaz_0_5G64940 and AtCg00070 and AtCg00080 and AtCg00220 and AtCg00300 and AtCg00550 and AtCg00560 and AtCg00570 and AtCg00580 and AtCg00690 and AtCg00700

611. photosystem II, EC 1.10.3.9
   2 H2O, water [chloroplast] + 4 H+, proton [chloroplast] + 4 Photon [chloroplast] + 2 Plastoquinone-9 [chloroplast] + 0.00851752 prot_G00277 [chloroplast] + 0.00847227 prot_G00279 [chloroplast] + 0.0043989 prot_G00287 [chloroplast] + 0.00585607 prot_G00307 [chloroplast] + 0.00411388 prot_G00566 [chloroplast] + 0.00354605 prot_G00567 [chloroplast] + 0.00334461 prot_G00915 [chloroplast] + 0.00721216 prot_G01119 [chloroplast] + 0.0106272 prot_G01304 [chloroplast] + 0.011025 prot_G01648 [chloroplast] + 0.00884852 prot_G01678 [chloroplast] + 0.00340117 prot_G01683 [chloroplast] + 0.0266649 prot_G01705 [chloroplast] + 0.0170967 prot_G01706 [chloroplast] + 0.00342562 prot_P56779 [chloroplast] + 0.00150243 prot_P56781 [chloroplast] + 0.0025454 prot_P56782 [chloroplast] + 0.00239724 prot_P56790 [chloroplast] + 0.00163125 prot_P60129 [chloroplast] + 0.00139477 prot_P61839 [chloroplast] + 0.00161446 prot_P62095 [chloroplast] + 0.00152104 prot_P62100 [chloroplast] + 0.00138054 prot_P62109 [chloroplast] + 0.00172321 prot_P62113 [chloroplast] → O2, oxygen [chloroplast] + 4 H+, proton [thylakoidLumen] + 2 Plastoquinol-9 [chloroplast]
   Genes: ATTaz_0_CG10190 and ATTaz_0_CG10250 and ATTaz_0_CG10360 and ATTaz_0_CG10990 and ATTaz_0_CG11000 and ATTaz_0_1G15460 and ATTaz_0_1G42060 and ATTaz_0_1G59500 and ATTaz_0_1G70150 and ATTaz_0_2G13910 and ATTaz_0_2G29660 and ATTaz_0_3G30370 and ATTaz_0_4G28460 and ATTaz_0_5G64940 and AtCg00070 and AtCg00080 and AtCg00220 and AtCg00300 and AtCg00550 and AtCg00560 and AtCg00570 and AtCg00580 and AtCg00690 and AtCg00700

612. photosystem II, EC 1.10.3.9
   2 H2O, water [chloroplast] + 4 H+, proton [chloroplast] + 4 Photon [chloroplast] + 2 Plastoquinone-9 [chloroplast] + 0.00851752 prot_G00277 [chloroplast] + 0.00847227 prot_G00279 [chloroplast] + 0.0043989 prot_G00287 [chloroplast] + 0.00585607 prot_G00307 [chloroplast] + 0.00411388 prot_G00566 [chloroplast] + 0.00354605 prot_G00567 [chloroplast] + 0.00334461 prot_G00915 [chloroplast] + 0.00721216 prot_G01119 [chloroplast] + 0.0106272 prot_G01304 [chloroplast] + 0.00340117 prot_G01583 [chloroplast] + 0.00884852 prot_G01678 [chloroplast] + 0.0118793 prot_G01703 [chloroplast] + 0.0266649 prot_G01705 [chloroplast] + 0.0170967 prot_G01706 [chloroplast] + 0.00342562 prot_P56779 [chloroplast] + 0.00150243 prot_P56781 [chloroplast] + 0.0025454 prot_P56782 [chloroplast] + 0.00239724 prot_P56790 [chloroplast] + 0.00163125 prot_P60129 [chloroplast] + 0.00139477 prot_P61839 [chloroplast] + 0.00161446 prot_P62095 [chloroplast] + 0.00152104 prot_P62100 [chloroplast] + 0.00138054 prot_P62109 [chloroplast] + 0.00172321 prot_P62113 [chloroplast] → O2, oxygen [chloroplast] + 4 H+, proton [thylakoidLumen] + 2 Plastoquinol-9 [chloroplast]
   Genes: ATTaz_0_CG10110 and ATTaz_0_CG10250 and ATTaz_0_CG10360 and ATTaz_0_CG10990 and ATTaz_0_CG11080 and ATTaz_0_1G15460 and ATTaz_0_1G42060 and ATTaz_0_1G59500 and ATTaz_0_1G70150 and ATTaz_0_2G13910 and ATTaz_0_2G29660 and ATTaz_0_3G30370 and ATTaz_0_4G28460 and ATTaz_0_5G64940 and AtCg00070 and AtCg00080 and AtCg00220 and AtCg00300 and AtCg00550 and AtCg00560 and AtCg00570 and AtCg00580 and AtCg00690 and AtCg00700

613. photosystem II, EC 1.10.3.9
   2 H2O, water [chloroplast] + 4 H+, proton [chloroplast] + 4 Photon [chloroplast] + 2 Plastoquinone-9 [chloroplast] + 0.00851752 prot_G00277 [chloroplast] + 0.00847227 prot_G00279 [chloroplast] + 0.0043989 prot_G00287 [chloroplast] + 0.00585607 prot_G00307 [chloroplast] + 0.00411388 prot_G00566 [chloroplast] + 0.00354605 prot_G00567 [chloroplast] + 0.00334461 prot_G00915 [chloroplast] + 0.00721216 prot_G01119 [chloroplast] + 0.0106272 prot_G01304 [chloroplast] + 0.00340117 prot_G01583 [chloroplast] + 0.0118793 prot_G01641 [chloroplast] + 0.0266649 prot_G01705 [chloroplast] + 0.0170967 prot_G01706 [chloroplast] + 0.0114665 prot_G01724 [chloroplast] + 0.00342562 prot_P56779 [chloroplast] + 0.00150243 prot_P56781 [chloroplast] + 0.0025454 prot_P56782 [chloroplast] + 0.00239724 prot_P56790 [chloroplast] + 0.00163125 prot_P60129 [chloroplast] + 0.00139477 prot_P61839 [chloroplast] + 0.00161446 prot_P62095 [chloroplast] + 0.00152104 prot_P62100 [chloroplast] + 0.00138054 prot_P62109 [chloroplast] + 0.00172321 prot_P62113 [chloroplast] → O2, oxygen [chloroplast] + 4 H+, proton [thylakoidLumen] + 2 Plastoquinol-9 [chloroplast]
   Genes: ATTaz_0_CG10050 and ATTaz_0_CG10310 and ATTaz_0_CG10360 and ATTaz_0_CG10990 and ATTaz_0_CG11080 and ATTaz_0_1G15460 and ATTaz_0_1G42060 and ATTaz_0_1G59500 and ATTaz_0_1G70150 and ATTaz_0_2G13910 and ATTaz_0_2G29660 and ATTaz_0_3G30370 and ATTaz_0_4G28460 and ATTaz_0_5G64940 and AtCg00070 and AtCg00080 and AtCg00220 and AtCg00300 and AtCg00550 and AtCg00560 and AtCg00570 and AtCg00580 and AtCg00690 and AtCg00700

614. photosystem II, EC 1.10.3.9
   2 H2O, water [chloroplast] + 4 H+, proton [chloroplast] + 4 Photon [chloroplast] + 2 Plastoquinone-9 [chloroplast] + 0.00851752 prot_G00277 [chloroplast] + 0.00847227 prot_G00279 [chloroplast] + 0.0043989 prot_G00287 [chloroplast] + 0.00585607 prot_G00307 [chloroplast] + 0.00411388 prot_G00566 [chloroplast] + 0.00354605 prot_G00567 [chloroplast] + 0.00334461 prot_G00915 [chloroplast] + 0.00721216 prot_G01119 [chloroplast] + 0.0106272 prot_G01304 [chloroplast] + 0.00340117 prot_G01683 [chloroplast] + 0.0118793 prot_G01703 [chloroplast] + 0.0266649 prot_G01705 [chloroplast] + 0.0170967 prot_G01706 [chloroplast] + 0.0114665 prot_G01724 [chloroplast] + 0.00342562 prot_P56779 [chloroplast] + 0.00150243 prot_P56781 [chloroplast] + 0.0025454 prot_P56782 [chloroplast] + 0.00239724 prot_P56790 [chloroplast] + 0.00163125 prot_P60129 [chloroplast] + 0.00139477 prot_P61839 [chloroplast] + 0.00161446 prot_P62095 [chloroplast] + 0.00152104 prot_P62100 [chloroplast] + 0.00138054 prot_P62109 [chloroplast] + 0.00172321 prot_P62113 [chloroplast] → O2, oxygen [chloroplast] + 4 H+, proton [thylakoidLumen] + 2 Plastoquinol-9 [chloroplast]
   Genes: ATTaz_0_CG10110 and ATTaz_0_CG10310 and ATTaz_0_CG10360 and ATTaz_0_CG10990 and ATTaz_0_CG11000 and ATTaz_0_1G15460 and ATTaz_0_1G42060 and ATTaz_0_1G59500 and ATTaz_0_1G70150 and ATTaz_0_2G13910 and ATTaz_0_2G29660 and ATTaz_0_3G30370 and ATTaz_0_4G28460 and ATTaz_0_5G64940 and AtCg00070 and AtCg00080 and AtCg00220 and AtCg00300 and AtCg00550 and AtCg00560 and AtCg00570 and AtCg00580 and AtCg00690 and AtCg00700

615. photosystem II, EC 1.10.3.9
   2 H2O, water [chloroplast] + 4 H+, proton [chloroplast] + 4 Photon [chloroplast] + 2 Plastoquinone-9 [chloroplast] + 0.00851752 prot_G00277 [chloroplast] + 0.00847227 prot_G00279 [chloroplast] + 0.0043989 prot_G00287 [chloroplast] + 0.00585607 prot_G00307 [chloroplast] + 0.00411388 prot_G00566 [chloroplast] + 0.00354605 prot_G00567 [chloroplast] + 0.00334461 prot_G00915 [chloroplast] + 0.00721216 prot_G01119 [chloroplast] + 0.0106272 prot_G01304 [chloroplast] + 0.00340117 prot_G01583 [chloroplast] + 0.0170967 prot_G01604 [chloroplast] + 0.011025 prot_G01648 [chloroplast] + 0.00884852 prot_G01678 [chloroplast] + 0.0266649 prot_G01705 [chloroplast] + 0.00342562 prot_P56779 [chloroplast] + 0.00150243 prot_P56781 [chloroplast] + 0.0025454 prot_P56782 [chloroplast] + 0.00239724 prot_P56790 [chloroplast] + 0.00163125 prot_P60129 [chloroplast] + 0.00139477 prot_P61839 [chloroplast] + 0.00161446 prot_P62095 [chloroplast] + 0.00152104 prot_P62100 [chloroplast] + 0.00138054 prot_P62109 [chloroplast] + 0.00172321 prot_P62113 [chloroplast] → O2, oxygen [chloroplast] + 4 H+, proton [thylakoidLumen] + 2 Plastoquinol-9 [chloroplast]
   Genes: ATTaz_0_CG10190 and ATTaz_0_CG10250 and ATTaz_0_CG10360 and ATTaz_0_CG10850 and ATTaz_0_CG11080 and ATTaz_0_1G15460 and ATTaz_0_1G42060 and ATTaz_0_1G59500 and ATTaz_0_1G70150 and ATTaz_0_2G13910 and ATTaz_0_2G29660 and ATTaz_0_3G30370 and ATTaz_0_4G28460 and ATTaz_0_5G64940 and AtCg00070 and AtCg00080 and AtCg00220 and AtCg00300 and AtCg00550 and AtCg00560 and AtCg00570 and AtCg00580 and AtCg00690 and AtCg00700

616. photosystem II, EC 1.10.3.9
   2 H2O, water [chloroplast] + 4 H+, proton [chloroplast] + 4 Photon [chloroplast] + 2 Plastoquinone-9 [chloroplast] + 0.00847227 prot_G00279 [chloroplast] + 0.0043989 prot_G00287 [chloroplast] + 0.00585607 prot_G00307 [chloroplast] + 0.00411388 prot_G00566 [chloroplast] + 0.00354605 prot_G00567 [chloroplast] + 0.00863284 prot_G00585 [chloroplast] + 0.00334461 prot_G00915 [chloroplast] + 0.00721216 prot_G01119 [chloroplast] + 0.0106272 prot_G01304 [chloroplast] + 0.0170967 prot_G01597 [chloroplast] + 0.00340117 prot_G01626 [chloroplast] + 0.0118793 prot_G01643 [chloroplast] + 0.00884852 prot_G01678 [chloroplast] + 0.0266649 prot_G01705 [chloroplast] + 0.00342562 prot_P56779 [chloroplast] + 0.00150243 prot_P56781 [chloroplast] + 0.0025454 prot_P56782 [chloroplast] + 0.00239724 prot_P56790 [chloroplast] + 0.00163125 prot_P60129 [chloroplast] + 0.00139477 prot_P61839 [chloroplast] + 0.00161446 prot_P62095 [chloroplast] + 0.00152104 prot_P62100 [chloroplast] + 0.00138054 prot_P62109 [chloroplast] + 0.00172321 prot_P62113 [chloroplast] → O2, oxygen [chloroplast] + 4 H+, proton [thylakoidLumen] + 2 Plastoquinol-9 [chloroplast]
   Genes: ATTaz_0_CG10250 and ATTaz_0_CG10360 and ATTaz_0_CG10560 and ATTaz_0_CG10710 and ATTaz_0_CG11200 and ATTaz_0_1G42060 and ATTaz_0_1G59500 and ATTaz_0_1G70150 and ATTaz_0_2G13910 and ATTaz_0_2G29660 and ATTaz_0_2G29860 and ATTaz_0_3G30370 and ATTaz_0_4G28460 and ATTaz_0_5G64940 and AtCg00070 and AtCg00080 and AtCg00220 and AtCg00300 and AtCg00550 and AtCg00560 and AtCg00570 and AtCg00580 and AtCg00690 and AtCg00700